One subsystem of AGORA2 Streptococcus mutans SA41, a genome-scale metabolic model of Streptococcus mutans SA41, version 2.01: 16 reactions and 19 genes.

reaction | equation | compartment | EC | gene rule | PMID
ATP phosphoribosyltransferase | ATP + 5-Phospho-alpha-D-ribose 1-diphosphate -> Diphosphate + 1-(5-Phosphoribosyl)-ATP | cytosol | 2.4.2.17 | 857103.3.1274_1.peg or 857103.3.1275_2.peg | -
phosphoribosyl-ATP pyrophosphatase | Water + 1-(5-Phosphoribosyl)-ATP -> proton + Diphosphate + 1-(5-Phosphoribosyl)-AMP | cytosol | 3.6.1.31 | 857103.3.1572_4.peg | -
phosphoribosyl-AMP cyclohydrolase | Water + 1-(5-Phosphoribosyl)-AMP -> 1-(5-Phosphoribosyl)-5-[(5-phosphoribosylamino)methylideneamino]imidazole-4-carboxamide | cytosol | 3.5.4.19 | 857103.3.1571_5.peg | -
1-(5-phosphoribosyl)-5-[(5-phosphoribosylamino)methylideneamino)imidazole-4-carboxamide isomerase | 1-(5-Phosphoribosyl)-5-[(5-phosphoribosylamino)methylideneamino]imidazole-4-carboxamide <-> 5-[(5-phospho-1-deoxyribulos-1-ylamino)methylideneamino]-1-(5-phosphoribosyl)imidazole-4-carboxamide | cytosol | 5.3.1.16 | 857103.3.1569_6.peg | -
Imidazole-glycerol-3-phosphate synthase | L-glutamine + 5-[(5-phospho-1-deoxyribulos-1-ylamino)methylideneamino]-1-(5-phosphoribosyl)imidazole-4-carboxamide -> 5-Amino-1-(5-Phospho-D-ribosyl)imidazole-4-carboxamide + D-erythro-1-(Imidazol-4-yl)glycerol 3-phosphate + L-glutamate + proton | cytosol | 2.4.2.- | 857103.3.1269_7.peg | -
imidazoleglycerol-phosphate dehydratase | D-erythro-1-(Imidazol-4-yl)glycerol 3-phosphate -> Water + 3-(Imidazol-4-yl)-2-oxopropyl phosphate | cytosol | 4.2.1.19 | 857103.3.1271_8.peg | -
Histidinol-phosphate aminotransferase (EC 2.6.1.9) | 2-Oxoglutarate + L-Histidinol phosphate <-> L-glutamate + 3-(Imidazol-4-yl)-2-oxopropyl phosphate | cytosol | 2.6.1.9 | 857103.3.1276_9.peg | -
histidinol-phosphatase | Water + L-Histidinol phosphate -> L-Histidinol + hydrogenphosphate | cytosol | 3.1.3.15 | 857103.3.1081_11.peg | -
histidinol dehydrogenase | Water + L-Histidinol + 2 Nicotinamide adenine dinucleotide -> 3 proton + L-histidine + 2 Nicotinamide adenine dinucleotide - reduced | cytosol | 1.1.1.23 | 857103.3.1273_15.peg | -
Histidine Decarboxylase | proton + L-histidine -> Carbon dioxide + Histamine | cytosol | 4.1.1.22, 4.1.1.28 | SMU104_RS08745 or WP_002266682.1 | -
L-histidinol:NAD+ oxidoreductase | L-Histidinol + Nicotinamide adenine dinucleotide <-> proton + L-Histidinal + Nicotinamide adenine dinucleotide - reduced | cytosol | - | (SMU104_RS03210 or WP_002267267.1) or (WP_002267267.1 or SMU104_RS03210) | -
L-histidinal:NAD+ oxidoreductase | Water + L-Histidinal + Nicotinamide adenine dinucleotide -> 2 proton + L-histidine + Nicotinamide adenine dinucleotide - reduced | cytosol | - | (WP_002267267.1 or SMU104_RS03210) or (WP_002267267.1 or SMU104_RS03210) | -
iad[c] amidohydrolase | Water + Indole-3-acetamide -> indole-3-acetate + Ammonium | cytosol | 3.5.1.4 | SMU104_RS06530 | -
Imidazolonepropionase | 4-Imidazolone-5-propanoate + Water -> N-Formimidoyl-L-glutamate + proton | cytosol | 3.5.2.7 | SMU104_RS03865 or WP_002267202.1 | -
formimidoylglutamase | N-Formimidoyl-L-glutamate + Water + proton -> Formamide + L-glutamate | cytosol | 3.5.3.8 | SMU104_RS00645 | -
N-Formyl-L-aspartate amidohydrolase | Water + N-Formyl-L-aspartate <-> L-aspartate + Formate | cytosol | - | SMU104_RS04240 | -

Subsystem: Histidine metabolism